Fructose and mannose metabolism - Mycoplasmoides gallisepticum NC95_13295-2-2P
KEGG pathway mgs00051
Organism: Mycoplasmoides gallisepticum NC95_13295-2-2P (Prokaryotes > Bacteria > Mycoplasmatota > Mycoplasmoides)
The steps and any description are KEGG's general ones. This genome's genes are matched to them by orthology.
Class: Metabolism > Carbohydrate metabolism

## GDP-Man biosynthesis, Fru-6P => GDP-Man (module M01000, partly present)
(1) D-Fructose 6-phosphate <=> D-Mannose 6-phosphate. D-Mannose 6-phosphate <=> D-Fructose 6-phosphate (R00772, EC 5.3.1.8). Catalysed by mannose-6-phosphate isomerase: manA (HFMG95NCA_5078).
(2) D-Mannose 6-phosphate <=> D-Mannose 1-phosphate (R01818, EC 5.4.2.8). Catalysed by phosphomannomutase: cpsG_manB (HFMG95NCA_4448).
(3) D-Mannose 1-phosphate => GDP-mannose. Reaction R00885. No gene is listed for this step.

## Further reactions
  D-Fructose 6-phosphate => D-Fructose 1,6-bisphosphate. ATP + D-Fructose 6-phosphate <=> ADP + D-Fructose 1,6-bisphosphate (R00756, EC 2.7.1.11). Catalysed by 6-phosphofructokinase 1: pfkA (HFMG95NCA_3592).
  D-Fructose 1,6-bisphosphate <=> D-Glyceraldehyde 3-phosphate. D-Fructose 1,6-bisphosphate <=> Glycerone phosphate + D-Glyceraldehyde 3-phosphate (R01068, EC 4.1.2.13). Catalysed by fructose-bisphosphate aldolase, class II: fba (HFMG95NCA_5037).
  D-Glyceraldehyde 3-phosphate <=> Glycerone phosphate (R01015, EC 5.3.1.1). Catalysed by triosephosphate isomerase (TIM): tpiA (HFMG95NCA_4438).
  D-Fructose 1-phosphate <=> Glycerone phosphate + D-Glyceraldehyde (R02568, EC 4.1.2.13). Catalysed by fructose-bisphosphate aldolase, class II: fba.
  D-Fructose => D-Fructose 1-phosphate. Protein N(pi)-phospho-L-histidine + D-Fructose <=> Protein histidine + D-Fructose 1-phosphate (R03232, EC 2.7.1.202). Catalysed by fructose PTS system EIIBC or EIIC component: fruA (HFMG95NCA_5065).
  D-Allose 6-phosphate <=> D-Allulose 6-phosphate (R09030, EC 5.3.1.6). Catalysed by ribose 5-phosphate isomerase B: rpiB (HFMG95NCA_1049).
